blankName (saracardoso/Metabolic_Models): Eicosanoid metabolism
Organism: Homo sapiens
30 reactions and 32 genes.

1. MAR08545, EC 1.13.11.-
   arachidonate + O2 => 12(R)-HPETE  (cytosol)
   Genes: ALOX12B

2. MAR08546
   (13E)-11alpha-hydroxy-9,15-dioxoprost-13-enoate + H+ + NADPH <=> NADP+ + prostaglandin E1  (cytosol)
   Genes: DHRS4 or CBR1 or CBR3

3. MAR08547
   H2O + leukotriene C4 => glycine + leukotriene F4  (cytosol) Closed in the default model.

4. MAR08552
   H2O + LTD4 <=> glycine + leukotriene E4  (cytosol)

5. MAR08549
   H2O + leukotriene F4 <=> glutamate + leukotriene E4  (cytosol)

6. MAR08550, EC 4.4.1.20
   GSH + leukotriene A4 => leukotriene C4  (endoplasmic reticulum)
   Genes: LTC4S Closed in the default model.

7. MAR08548, EC 2.3.2.2
   H2O + leukotriene C4 => glutamate + LTD4  (endoplasmic reticulum)
   Genes: GGT5 or GGT1 or GGTLC2 or GGT7 or GGT2P or GGTLC1 or GGT6 Closed in the default model.

8. MAR08554, EC 1.14.14.1
   arachidonate + H+ + NADPH + O2 => 12-hydroxy-arachidonate + H2O + NADP+  (endoplasmic reticulum)
   Genes: CYP2F1

9. MAR08555, EC 1.14.14.1
   arachidonate + H+ + NADPH + O2 => 18-hydroxy-arachidonate + H2O + NADP+  (endoplasmic reticulum)
   Genes: CYP4F8

10. MAR08556, EC 1.14.14.1
   arachidonate + H+ + NADPH + O2 => 10-HETE + H2O + NADP+  (endoplasmic reticulum)
   Genes: CYP4F12

11. MAR08557, EC 1.14.99.1
   arachidonate + H+ + NADPH + 2 O2 => H2O + NADP+ + prostaglandin H2  (cytosol)
   Genes: PTGS2 or PTGS1 Closed in the default model.

12. MAR08558, EC 1.14.99.1
   arachidonate + H+ + NADPH + 2 O2 => H2O + NADP+ + prostaglandin H2  (endoplasmic reticulum)
   Genes: PTGS2 or PTGS1 Closed in the default model.

13. MAR08559, EC 5.3.99.2
   prostaglandin D2 => prostaglandin H2  (endoplasmic reticulum)
   Genes: PTGDS or HPGDS Closed in the default model.

14. MAR08560, EC 5.3.99.3
   prostaglandin E2 => prostaglandin H2  (endoplasmic reticulum)
   Genes: PTGES3 or PTGES2 or PTGES Closed in the default model.

15. MAR08561
   20-OH-LTB4 + O2 => 20-COOH-LTB4 + H+ + H2O  (endoplasmic reticulum) Closed in the default model.

16. Cytochrome P450 Leukotriene B4
   20-OH-LTB4 + NADPH + 1.5 O2 => 20-COOH-LTB4 + 2 H2O + NADP+  (endoplasmic reticulum)
   Evidence: PMID 11160764, 2172735, 3001504 Closed in the default model.

17. RE2078M
   prostaglandin E2 => H2O + prostaglandin A2  (mitochondria)
   Evidence: PMID 10200320, 234423 Closed in the default model.

18. Long-Chain-Fatty-Acid- Coenzyme A Ligase, EC 6.2.1.3
   6,7-dihydro-5-oxo-12-epi-LTB4 + ATP + CoA <=> 5-oxo-12(R)-hydroxy-eicosa-(8E,10E,14Z)-trienoyl-CoA + AMP + PPi  (mitochondria)
   Genes: ACSL4 or ACSL3 or ACSL1 or ACSL6 or ACSL5
   Evidence: PMID 9784915

19. Long-Chain-Fatty-Acid- Coenzyme A Ligase, EC 6.2.1.3
   6,7-dihydro-5-oxo-12-epi-LTB4 + ATP + CoA <=> 5-oxo-12(R)-hydroxy-eicosa-(8E,10E,14Z)-trienoyl-CoA + AMP + PPi  (endoplasmic reticulum)
   Genes: ACSL4 or ACSL3 or SLC27A2 or ACSL1 or ACSL6 or ACSL5
   Evidence: PMID 9784915

20. Long-Chain-Fatty-Acid- Coenzyme A Ligase, EC 6.2.1.3
   6,7-dihydro-5-oxo-12-epi-LTB4 + ATP + CoA <=> 5-oxo-12(R)-hydroxy-eicosa-(8E,10E,14Z)-trienoyl-CoA + AMP + PPi  (peroxisome)
   Genes: ACSL4 or ACSL3 or SLC27A2 or ACSL1 or ACSL6 or ACSL5
   Evidence: PMID 9784915

21. RE3421R
   prostaglandin J2 => delta-12-prostaglandin J2  (endoplasmic reticulum)
   Evidence: PMID 11786541, 8521498 Closed in the default model.

22. Leukotriene-B4 20-Monooxygenase, EC 1.14.13.30
   10,11-dihydro-12-epi-LTB4 + H+ + NADPH + O2 => 20-OH-10,11-dihydro-LTB4 + H2O + NADP+  (cytosol)
   Evidence: PMID 8244977, 9862787 Closed in the default model.

23. Leukotriene-B4 20-Monooxygenase, EC 1.14.13.30
   H+ + NADPH + O2 + 10,11-dihydro-12-epi-LTB4 => 20-OH-10,11-dihydro-LTB4 + H2O + NADP+  (endoplasmic reticulum)
   Genes: CYP4F22 or CYP4F2 or CYP4F3
   Evidence: PMID 8244977, 9862787 Closed in the default model.

24. Long-Chain-Fatty-Acid- Coenzyme A Ligase, EC 6.2.1.3
   10,11-dihydro-12-epi-LTB4 + ATP + CoA <=> 10,11-dihydro-LTB4-CoA + AMP + PPi  (mitochondria)
   Genes: ACSL4 or ACSL3 or ACSL1 or ACSL6 or ACSL5
   Evidence: PMID 9784915

25. Long-Chain-Fatty-Acid- Coenzyme A Ligase, EC 6.2.1.3
   ATP + CoA + 10,11-dihydro-12-epi-LTB4 => 10,11-dihydro-LTB4-CoA + AMP + PPi  (endoplasmic reticulum)
   Genes: ACSL4 or ACSL3 or SLC27A2 or ACSL1 or ACSL6 or ACSL5
   Evidence: PMID 9784915 Closed in the default model.

26. Long-Chain-Fatty-Acid- Coenzyme A Ligase, EC 6.2.1.3
   10,11-dihydro-12-epi-LTB4 + ATP + CoA <=> 10,11-dihydro-LTB4-CoA + AMP + PPi  (peroxisome)
   Genes: ACSL4 or ACSL3 or SLC27A2 or ACSL1 or ACSL6 or ACSL5
   Evidence: PMID 9784915

27. RE3452C
   3 arachidonate + 5 H+ + 5 O2- => 3 12-peroxy-(5Z,8Z,10E,14Z)-eicosatetraenoate + 4 H2O  (cytosol)
   Evidence: PMID 2123555 Closed in the default model.

28. RE3490C, EC 3.1.2.2
   15(S)-HPETE => 15(S)-HEPE + H2O  (cytosol)
   Evidence: PMID 11034610 Closed in the default model.

29. Formation of 15-Keto-Prostaglandin F2A, EC 1.1.1.141, 1.1.1.196
   NAD+ + prostaglandin F2alpha <=> H+ + NADH + 15-Keto-Prostaglandin F2A  (cytosol)
   Genes: HPGD
   Evidence: PMID 21962087

30. Formation of Thromboxane B2
   H2O + thromboxane A2 => thromboxane B2  (cytosol)
   Evidence: PMID 21962087 Closed in the default model.